bin4.mdl (vicru93/Community-scale-metabolic-modelling-in-AD): Pentose phosphate pathway
Organism: an organism or community that the file does not name
6 reactions and 10 genes.
The model file names no subsystems; reactions are grouped by the subsystem or pathway that their identifiers have in BiGG, VMH, KEGG or MetaCyc, so a group may be only a fragment of its pathway.

reaction | equation | compartment | EC | gene rule | PMID
rxn01986_c0: 2-Deoxy-D-ribose 1-phosphate 1,5-phosphomutase | deoxyribose-1-phosphate <-> deoxyribose-5-phosphate | cytosol | 5.4.2.7 | bin4.fa_assembly.RAST.CDS.457 and bin4.fa_assembly.RAST.CDS.457_mRNA | -
rxn00778_c0: D-Ribose 1,5-phosphomutase | Ribose 1-phosphate <-> ribose-5-phosphate | cytosol | 5.4.2.7, 5.4.2.2 | bin4.fa_assembly.RAST.CDS.457 and bin4.fa_assembly.RAST.CDS.457_mRNA | -
rxn00777_c0: D-ribose-5-phosphate aldose-ketose-isomerase | ribose-5-phosphate <-> D-Ribulose5-phosphate | cytosol | 5.3.1.6 | (bin4.fa_assembly.RAST.CDS.382_mRNA and bin4.fa_assembly.RAST.CDS.382) or (bin4.fa_assembly.RAST.CDS.795 and bin4.fa_assembly.RAST.CDS.795_mRNA) | -
rxn01116_c0: D-Ribulose-5-phosphate 3-epimerase | D-Ribulose5-phosphate <-> D-Xylulose5-phosphate | cytosol | 5.1.3.1 | bin4.fa_assembly.RAST.CDS.280_mRNA and bin4.fa_assembly.RAST.CDS.280 | -
rxn00770_c0: ATP:D-ribose-5-phosphate diphosphotransferase | ATP + ribose-5-phosphate <-> AMP + H+ + PRPP | cytosol | 2.7.6.1 | bin4.fa_assembly.RAST.CDS.133 and bin4.fa_assembly.RAST.CDS.133_mRNA | -
rxn00784_c0: 2-deoxy-D-ribose-5-phosphate acetaldehyde-lyase (D-glyceraldehyde-3-phosphate-forming) | Acetaldehyde + Glyceraldehyde3-phosphate -> deoxyribose-5-phosphate | cytosol | 4.1.2.4 | - | -